AGORA2 Klebsiella pneumoniae UHKPC 52: Tyrosine metabolism
Organism: Klebsiella pneumoniae UHKPC 52
20 reactions and 50 genes.
Reactions are grouped by the subsystem they have in other AGORA2 strains.

reaction | equation | compartment | EC | gene rule | PMID
3, 4-Dihydroxyphenylethyleneglycol:NAD+ Oxidoreductase | 3,4-Dihydroxymandelaldehyde + H+ + NADH <-> 3,4-Dihydroxyphenylethyleneglycol + NAD+ | cytoplasm | 1.1.1.1 | Y974_RS20265 or WP_004151427.1 or WP_004151164.1 or Y974_RS23065 or WP_002904422.1 or WP_002901714.1 or WP_002886990.1 or Y974_RS21945 or Y974_RS10970 or Y974_RS07695 or WP_004151585.1 or Y974_RS0126520 or WP_002901258.1 or Y974_RS11765 | -
3-Hydroxyphenylacetate,NADH:oxygen oxidoreductase (3-hydroxylating) | 3-Hydroxyphenylacetate + H+ + NADH + O2 -> (3,4-dihydroxyphenyl)acetate + H2O + NAD+ | cytoplasm | 1.14.13.3 | WP_002887467.1 or Y974_RS07260 | -
3,4-dihydroxyphenylacetate 2,3-dioxygenase | (3,4-dihydroxyphenyl)acetate + O2 -> 5-Carboxymethyl-2-hydroxymuconate semialdehyde + H+ | cytoplasm | 1.13.11.15 | Y974_RS07230 or WP_002887492.1 or Y974_RS07230 or WP_002887492.1 | -
4 carboxy 2 hydroxymuconate 6 semialdehyde dehydrogenase | 5-Carboxymethyl-2-hydroxymuconate semialdehyde + H2O + NAD+ -> 5-Carboxymethyl-2-hydroxymuconate + 2 H+ + NADH | cytoplasm | 1.1.1.312 | WP_002887494.1 or Y974_RS07225 | -
5 carboxymethyl 2 hydroxymuconate delta isomerase | 5-Carboxymethyl-2-hydroxymuconate <-> 5-Carboxy-2-oxohept-3-enedioate | cytoplasm | 5.3.3.10 | Y974_RS07235 | -
5 carboxy 2 oxohept 3 enedioate decarboxylation | 5-Carboxy-2-oxohept-3-enedioate + H+ -> 2-Hydroxyhepta-2-4-dienedioate + CO2 | cytoplasm | 4.1.1.68 | Y974_RS07220 or Y974_RS07215 | -
2-hydroxyhepta-2,4-diene-1,7-dioate isomerase | 2-Hydroxyhepta-2-4-dienedioate <-> 2-Oxohept-3-ene-1,7-dioate | cytoplasm | 4.1.1.68 | Y974_RS07215 or WP_002887498.1 or Y974_RS07220 or WP_002887500.1 | -
2-oxo-hept-3-ene-1,7-dioate hydratase | 2-Oxohept-3-ene-1,7-dioate + H2O -> 2,4-Dihydroxyhept-2-enedioate | cytoplasm | 4.2.1.- | WP_002887487.1 or Y974_RS07240 | -
2,4-dihydroxyhept-2-ene-1,7-dioic acid aldolase | 2,4-Dihydroxyhept-2-enedioate -> Pyruvate + Succinic semialdehyde | cytoplasm | 4.1.2.52 | Y974_RS07245 | -
Dopachrome Tautomerase | L-dopachromate <-> 5,6-dihydroxyindole-2-carboxylate | cytoplasm | 5.3.3.12 | Y974_RS10855 | -
3-Maleylpyruvate cis-trans-isomerase | Maleylpyruvate <-> 3-Fumarylpyruvate | cytoplasm | - | WP_002920140.1 or WP_002891856.1 | -
prephenate dehydrogenase | NAD+ + Prephenate -> 3-(4-hydroxyphenyl)pyruvate + CO2 + NADH | cytoplasm | 1.3.1.12 | Y974_RS16615 | -
4-Hydroxyphenylpyruvate:Oxygen Oxidoreductase | 3-(4-hydroxyphenyl)pyruvate + O2 -> CO2 + homogentisate | cytoplasm | 1.13.11.27 | WP_004151843.1 or Y974_RS20610 or Y974_RS20610 or WP_004151843.1 | -
4-Hydroxyphenylpyruvate:oxygen oxidoreductase (decarboxylating) | 2 3-(4-hydroxyphenyl)pyruvate + O2 -> 2 4-hydroxyphenylacetate + 2 CO2 | cytoplasm | - | WP_002896406.1 | -
4-hydroxyphenylacetate,nadh[c]:oxygen oxidoreductase (3-hydroxylating) | 4-hydroxyphenylacetate + H+ + NADH + O2 -> (3,4-dihydroxyphenyl)acetate + H2O + NAD+ | cytoplasm | 1.14.13.3 | Y974_RS07260 or WP_002887467.1 | -
Tyrosine Transaminase | 2-Oxoglutarate + L-tyrosine <-> 3-(4-hydroxyphenyl)pyruvate + L-glutamate | cytoplasm | 2.6.1.1, 2.6.1.5, 2.6.1.57, 2.6.1.9 | Y974_RS01525 or Y974_RS03600 or Y974_RS04625 or Y974_RS03605 or Y974_RS24045 or Y974_RS24025 or Y974_RS08940 or (unknown gene and (Y974_RS18735 or WP_002912220.1)) | -
PrephenateNADP+ oxidoreductase(decarboxylating) | NADP+ + Prephenate -> 3-(4-hydroxyphenyl)pyruvate + CO2 + NADPH | cytoplasm | 1.3.1.13 | Y974_RS16615 | -
ATP:[protein]-L-tyrosine O-phosphotransferase (receptor-type) | ATP + H+ + Protein tyrosine <-> Protein Tyrosine Phosphate + ADP | cytoplasm | - | WP_002906026.1 or WP_004141189.1 or WP_002917727.1 or WP_002888340.1 | -
Catechol O-Methyltransferase | S-Adenosyl-L-methionine + Tyramine -> N-methyltyraminium + S-Adenosyl-L-homocysteine + H+ | cytoplasm | 2.1.1.6 | Y974_RS15435 | -
Tyramine:Oxygen Oxidoreductase (Deaminating) (Flavin-Containing) (Cytosol) | H2O + O2 + Tyramine -> (4-hydroxyphenyl)acetaldehyde + Hydrogen peroxide + Ammonium | cytoplasm | 1.4.3.21, 1.4.3.4, 1.4.9.2, 1.4.99.4 | Y974_RS23895 | -

Genes: Y974_RS20265, WP_004151427.1, WP_004151164.1, Y974_RS23065, WP_002904422.1, WP_002901714.1, WP_002886990.1, Y974_RS21945, Y974_RS10970, Y974_RS07695, WP_004151585.1, Y974_RS0126520, WP_002901258.1, Y974_RS11765, WP_004151843.1, Y974_RS20610, WP_002896406.1, WP_002887467.1, Y974_RS07260, WP_002887494.1, Y974_RS07225, Y974_RS07220, Y974_RS07215, Y974_RS07235, Y974_RS10855, Y974_RS07245, Y974_RS07230, WP_002887492.1, WP_002887498.1, WP_002887500.1, WP_002920140.1, WP_002891856.1, WP_002887487.1, Y974_RS07240, Y974_RS16615, WP_002906026.1, WP_004141189.1, WP_002917727.1, WP_002888340.1, Y974_RS15435, Y974_RS23895, Y974_RS01525, Y974_RS03600, Y974_RS04625, Y974_RS03605, Y974_RS24045, Y974_RS24025, Y974_RS08940, Y974_RS18735, WP_002912220.1